AGORA 1.03 Roseburia intestinalis L1-82: Reactions with no subsystem
Organism: Roseburia intestinalis L1-82
3 reactions and 16 genes.

1. ATP synthase (four protons for one ATP)
   ADP [cytosol] + 4 proton [extracellular space] + hydrogenphosphate [cytosol] => ATP [cytosol] + Water [cytosol] + 3 proton [cytosol]
   Genes: (536231.5.peg.122 and 536231.5.peg.123 and 536231.5.peg.124 and 536231.5.peg.125 and 536231.5.peg.126 and 536231.5.peg.127 and 536231.5.peg.128 and 536231.5.peg.129) or (536231.5.peg.2383 and 536231.5.peg.2384 and 536231.5.peg.2385 and 536231.5.peg.2386 and 536231.5.peg.2387 and 536231.5.peg.2388 and 536231.5.peg.2389 and 536231.5.peg.2390)

2. hydrogen:ferredoxin oxidoreductase
   Reduced ferredoxin => Oxidized ferredoxin + Hydrogen  (cytosol)

3. biomass525
   0.0078094 acyl carrier protein + 0.092476 Peptidoglycan polymer (n subunits) + 0.50006 L-alanine + 0.0078094 S-Adenosyl-L-methionine + 0.28827 L-argininium(1+) + 0.23468 L-asparagine + 0.23468 L-aspartate(1-) + 40.1701 ATP + 0.0078094 calcium(2+) + 0.0078094 Chloride + 0.0078094 Coenzyme A + 0.0078094 Co2+ + 0.12988 CTP + 0.0078094 Cu2+ + 0.08898 L-cysteine + 0.011747 dATP + 0.011747 dCTP + 0.011747 dGTP + DNA replication + 0.011747 dTTP + 0.0078094 Flavin adenine dinucleotide oxidized + 0.0078094 Fe2+ + 0.0078094 Fe3+ + 0.25601 L-glutamine + 0.25601 L-glutamate(1-) + 0.5958 Glycine + 0.2091 GTP + 34.7965 Water + 0.092623 L-histidine + 0.28255 L-isoleucine + 0.0078094 potassium + 0.43866 L-leucine + 0.33355 L-lysinium(1+) + 0.14934 L-methionine + 0.0078094 magnesium + 0.0078094 Mn2+ + 0.0078094 Nicotinamide adenine dinucleotide + 0.0078094 Nicotinamide adenine dinucleotide phosphate + 0.18056 L-phenylalanine + 0.21543 L-proline + Protein biosynthesis + 0.0078094 Pyridoxal 5-phosphate + 0.0078094 Riboflavin + RNA transcription + 0.2097 L-serine + 0.0078094 sulfate + 0.24665 L-threonine + 0.055157 L-tryptophan + 0.13425 L-tyrosine + 0.092476 Undecaprenyl diphosphate + 0.14027 UTP + 0.4116 L-valine + 0.0078094 Zinc => 0.092476 Peptidoglycan polymer (n-1 subunits) + 40 ADP + 0.0078094 apoprotein + Produced biomass + 40 proton + 39.9922 hydrogenphosphate + 0.6024 Diphosphate  (cytosol)

Genes: 536231.5.peg.122, 536231.5.peg.123, 536231.5.peg.124, 536231.5.peg.125, 536231.5.peg.126, 536231.5.peg.127, 536231.5.peg.128, 536231.5.peg.129, 536231.5.peg.2383, 536231.5.peg.2384, 536231.5.peg.2385, 536231.5.peg.2386, 536231.5.peg.2387, 536231.5.peg.2388, 536231.5.peg.2389, 536231.5.peg.2390